Histidine metabolism in Merdimonas faecis
Subsystem of 1653435.3 (emmamglass/ProbioticsAndWomensHealth), a genome-scale metabolic model of Merdimonas faecis. It holds 12 reactions and 14 genes.
The model file names no subsystems; reactions are grouped by the subsystem or pathway that their identifiers have in BiGG, VMH, KEGG or MetaCyc, so a group may be only a fragment of its pathway.
Gene identifiers with a prefix, such as csci:HDCHBGLK_03071, appear to be sequence matches in KEGG and can belong to other species.

reaction | equation | compartment | EC | gene rule | PMID
rxn19213_c: Phosphoribosyladenosine Triphosphate:Pyrophosphate Phosphoribosyltransferase | ATP + PRPP => Phosphoribosyl-ATP + PPi + H+ | cytosol | 2.4.2.17 | csci:HDCHBGLK_03071 or csci:HDCHBGLK_03072 | -
rxn19898_c: Phosphoribosyl-Atp Pyrophosphatase | H2O + Phosphoribosyl-ATP => Phosphoribosyl-AMP + PPi + 2 H+ | cytosol | 3.6.1.31 | csci:HDCHBGLK_03068 | -
rxn30697_c: 1-(5-phospho-D-ribosyl)-AMP 1,6-hydrolase | H2O + Phosphoribosyl-AMP <=> phosphoribosylformiminoaicar-phosphate | cytosol | 3.5.4.19 | csci:HDCHBGLK_03068 | -
rxn20608_c: 1-(5-Phosphoribosyl)-5-[(5-Phosphoribosylamino)Methylideneamino]Imidazole-4-Carboxamide Ketol-Isomerase | phosphoribosylformiminoaicar-phosphate <=> phosphoribulosylformimino-AICAR-phosphate | cytosol | 5.3.1.16 | csci:HDCHBGLK_00030 | -
rxn19830_c: GLUTAMIDOTRANS-RXN | phosphoribulosylformimino-AICAR-phosphate + L-Glutamine => D-erythro-imidazol-glycerol-phosphate + AICAR + L-Glutamate + H+ | cytosol | 2.4.2.-, 4.1.3.-, 4.3.2.10 | csci:HDCHBGLK_02182 or rto:RTO_22300 or ppno:DA70_17315 | -
rxn38148_c: 5-Amino-2-oxopentanoate:2-oxoglutarate aminotransferase | imidazole acetol-phosphate + L-Glutamate <=> 2-Oxoglutarate + L-histidinol-phosphate | cytosol | 2.6.1.9 | csci:HDCHBGLK_02334 | -
rxn30698_c: HISTIDPHOS-RXN | L-histidinol-phosphate + H2O => L-Histidinol + Phosphate | cytosol | 3.1.3.15 | csci:HDCHBGLK_03162 or mpsy:CEK71_09905 | -
rxn19896_c: Histidinol dehydrogenase | NAD + L-Histidinol <=> NADH + H+ + L-Histidinal | cytosol | 1.1.1.23 | csci:HDCHBGLK_03070 | -
rxn19892_c: Histidinal dehydrogenase | L-Histidinal + H2O + NAD <=> L-Histidine + NADH + 2 H+ | cytosol | 1.1.1.23 | csci:HDCHBGLK_03070 | -
rxn01641_c: 5-Formiminotetrahydrofolate:L-glutamate N-formiminotransferase | 5-Formiminotetrahydrofolate + L-Glutamate <=> N-Formimino-L-glutamate + Tetrahydrofolate | cytosol | 2.1.2.5 | ttr:Tter_0694 | -
rxn30708_c: D-erythro-1-(Imidazol-4-yl)glycerol 3-phosphate hydro-lyase | D-erythro-imidazol-glycerol-phosphate => H2O + imidazole acetol-phosphate | cytosol | 4.2.1.19 | csci:HDCHBGLK_03069 | -
rxn32516_c: Imidazole acetaldehyde:NAD+ oxidoreductase | Imidazole acetaldehyde + H2O + NAD <=> 4-Imidazoleacetate + NADH + 2 H+ | cytosol | 1.2.1.3 | blab:EYS05_02130 | -